PJ (cumbof/muODE): long chain fatty acid ester synthesis (engineered)
Organism: an organism or community that the file does not name
34 reactions and 5 genes.

1. pyruvate:thiamin diphosphate acetaldehydetransferase (decarboxylating), EC 2.2.1.6
   H+ + Pyruvate + TPP -> CO2 + 2-Hydroxyethyl-ThPP  (cytosol)
   Genes: CP102285_1_2560
   KEGG R00014; MetaNetX MNXR102428

2. Butanoate:CoA ligase (AMP-forming), EC 6.2.1.2, 6.2.1.3
   ATP + CoA + Butyrate -> PPi + H+ + AMP + Butyryl-CoA  (cytosol)
   Genes: CP102285_1_1356 or CP102285_1_23 or CP102285_1_3381 or CP102285_1_3419
   KEGG R01176; MetaNetX MNXR106852

3. Palmitate:CoA ligase (AMP-forming), EC 6.2.1.2, 6.2.1.3
   ATP + CoA + Palmitate -> PPi + H+ + AMP + Palmitoyl-CoA  (cytosol)
   Genes: CP102285_1_1356 or CP102285_1_23 or CP102285_1_3381 or CP102285_1_3419
   KEGG R01280; MetaNetX MNXR99153

4. FACOAL140(ISO), EC 6.2.1.2, 6.2.1.3
   ATP + CoA + fa1 -> PPi + AMP + fa1coa  (cytosol)
   Genes: CP102285_1_1356 or CP102285_1_23 or CP102285_1_3381 or CP102285_1_3419

5. FACOAL150(anteiso), EC 6.2.1.2, 6.2.1.3
   ATP + CoA + fa4 -> PPi + AMP + fa4coa  (cytosol)
   Genes: CP102285_1_1356 or CP102285_1_23 or CP102285_1_3381 or CP102285_1_3419

6. FACOAL150(ISO), EC 6.2.1.2, 6.2.1.3
   ATP + CoA + fa3 -> PPi + AMP + fa3coa  (cytosol)
   Genes: CP102285_1_1356 or CP102285_1_23 or CP102285_1_3381 or CP102285_1_3419

7. FACOAL160(ISO), EC 6.2.1.2, 6.2.1.3
   ATP + CoA + fa6 -> PPi + AMP + fa6coa  (cytosol)
   Genes: CP102285_1_1356 or CP102285_1_23 or CP102285_1_3381 or CP102285_1_3419

8. FACOAL170(anteiso), EC 6.2.1.2, 6.2.1.3
   ATP + CoA + fa12 -> PPi + AMP + fa12coa  (cytosol)
   Genes: CP102285_1_1356 or CP102285_1_23 or CP102285_1_3381 or CP102285_1_3419

9. FACOAL170(ISO), EC 6.2.1.2, 6.2.1.3
   ATP + CoA + fa11 -> PPi + AMP + fa11coa  (cytosol)
   Genes: CP102285_1_1356 or CP102285_1_23 or CP102285_1_3381 or CP102285_1_3419

10. acyl-coenzyme A ligase, EC 6.2.1.2, 6.2.1.3
   ATP + CoA + Myristic acid -> PPi + H+ + AMP + Myristoyl-CoA  (cytosol)
   Genes: CP102285_1_1356 or CP102285_1_23 or CP102285_1_3381 or CP102285_1_3419

11. fatty-acid-CoA ligase (decanoate transport via vectoral Co-A coupling), EC 6.2.1.2, 6.2.1.3
   ATP [cytosol] + CoA [cytosol] + H+ [extracellular space] + Decanoate [extracellular space] -> PPi [cytosol] + 2 H+ [cytosol] + AMP [cytosol] + Decanoyl-CoA [cytosol]
   Genes: CP102285_1_1356 or CP102285_1_23 or CP102285_1_3381 or CP102285_1_3419

12. fatty-acid-CoA ligase (dodecanoate transport via vectoral Co-A coupling), EC 6.2.1.2, 6.2.1.3
   ATP [cytosol] + CoA [cytosol] + H+ [extracellular space] + ddca [extracellular space] -> PPi [cytosol] + 2 H+ [cytosol] + AMP [cytosol] + Lauroyl-CoA [cytosol]
   Genes: CP102285_1_1356 or CP102285_1_23 or CP102285_1_3381 or CP102285_1_3419

13. fatty-acid-CoA ligase (tetradecanoate transport via vectoral Co-A coupling), EC 6.2.1.2, 6.2.1.3
   ATP [cytosol] + CoA [cytosol] + H+ [extracellular space] + Myristic acid [extracellular space] -> PPi [cytosol] + 2 H+ [cytosol] + AMP [cytosol] + Myristoyl-CoA [cytosol]
   Genes: CP102285_1_1356 or CP102285_1_23 or CP102285_1_3381 or CP102285_1_3419

14. fatty-acid-CoA ligase (tetradecenoate transport via vectoral Co-A coupling), EC 6.2.1.2, 6.2.1.3
   ATP [cytosol] + CoA [cytosol] + H+ [extracellular space] + tetradecenoate [extracellular space] -> PPi [cytosol] + H+ [cytosol] + AMP [cytosol] + Tetradecenoyl-CoA [cytosol]
   Genes: CP102285_1_1356 or CP102285_1_23 or CP102285_1_3381 or CP102285_1_3419

15. fatty-acid-CoA ligase (hexadecanoate transport via vectoral Co-A coupling), EC 6.2.1.2, 6.2.1.3
   ATP [cytosol] + CoA [cytosol] + H+ [extracellular space] + Palmitate [extracellular space] -> PPi [cytosol] + 2 H+ [cytosol] + AMP [cytosol] + Palmitoyl-CoA [cytosol]
   Genes: CP102285_1_1356 or CP102285_1_23 or CP102285_1_3381 or CP102285_1_3419

16. fatty-acid-CoA ligase (hexadecenoate transport via vectoral Co-A coupling), EC 6.2.1.2, 6.2.1.3
   ATP [cytosol] + CoA [cytosol] + H+ [extracellular space] + hexadecenoate [extracellular space] -> PPi [cytosol] + H+ [cytosol] + AMP [cytosol] + Hexadecenoyl-CoA [cytosol]
   Genes: CP102285_1_1356 or CP102285_1_23 or CP102285_1_3381 or CP102285_1_3419

17. fatty-acid-CoA ligase (octadecanoate transport via vectoral Co-A coupling), EC 6.2.1.2, 6.2.1.3
   ATP [cytosol] + CoA [cytosol] + H+ [extracellular space] + ocdca [extracellular space] -> PPi [cytosol] + 2 H+ [cytosol] + AMP [cytosol] + strcoa [cytosol]
   Genes: CP102285_1_1356 or CP102285_1_23 or CP102285_1_3381 or CP102285_1_3419

18. fatty-acid-CoA ligase (octadecenoate transport via vectoral Co-A coupling), EC 6.2.1.2, 6.2.1.3
   ATP [cytosol] + CoA [cytosol] + H+ [extracellular space] + octadecenoate [extracellular space] -> PPi [cytosol] + H+ [cytosol] + AMP [cytosol] + Octadecenoyl-CoA [cytosol]
   Genes: CP102285_1_1356 or CP102285_1_23 or CP102285_1_3381 or CP102285_1_3419

19. fatty-acid-CoA ligase (hexanoate transport via vectoral Co-A coupling), EC 6.2.1.2, 6.2.1.3
   ATP [cytosol] + CoA [cytosol] + H+ [extracellular space] + Hexanoate [extracellular space] -> PPi [cytosol] + 2 H+ [cytosol] + AMP [cytosol] + Hexanoyl-CoA [cytosol]
   Genes: CP102285_1_1356 or CP102285_1_23 or CP102285_1_3381 or CP102285_1_3419

20. fatty-acid-CoA ligase (octanoate transport via vectoral Co-A coupling), EC 6.2.1.2, 6.2.1.3
   ATP [cytosol] + CoA [cytosol] + H+ [extracellular space] + octanoate [extracellular space] -> PPi [cytosol] + 2 H+ [cytosol] + AMP [cytosol] + Octanoyl-CoA [cytosol]
   Genes: CP102285_1_1356 or CP102285_1_23 or CP102285_1_3381 or CP102285_1_3419

21. octanoyl-CoA ligase, EC 6.2.1.2, 6.2.1.3
   ATP + CoA + octanoate -> PPi + H+ + AMP + Octanoyl-CoA  (cytosol)
   Genes: CP102285_1_1356 or CP102285_1_23 or CP102285_1_3381 or CP102285_1_3419
   MetaNetX MNXR99205

22. fatty-acid--CoA ligase (octadecynoate), EC 6.2.1.2, 6.2.1.3
   ATP + CoA + octadecynoate -> PPi + AMP + Octadecynoyl-CoA  (cytosol)
   Genes: CP102285_1_1356 or CP102285_1_23 or CP102285_1_3381 or CP102285_1_3419

23. acyl-coenzyme A ligase, EC 6.2.1.2, 6.2.1.3
   ATP + CoA + ocdca -> PPi + H+ + AMP + strcoa  (cytosol)
   Genes: CP102285_1_1356 or CP102285_1_23 or CP102285_1_3381 or CP102285_1_3419
   MetaNetX MNXR99164

24. acyl-coenzyme A ligase, EC 6.2.1.2, 6.2.1.3
   ATP + CoA + ddca -> PPi + H+ + AMP + Lauroyl-CoA  (cytosol)
   Genes: CP102285_1_1356 or CP102285_1_23 or CP102285_1_3381 or CP102285_1_3419
   MetaNetX MNXR120051

25. fatty-acid--CoA ligase (decanoate), peroxisomal, EC 6.2.1.2, 6.2.1.3
   ATP + CoA + Decanoate -> PPi + H+ + AMP + Decanoyl-CoA  (cytosol)
   Genes: CP102285_1_1356 or CP102285_1_23 or CP102285_1_3381 or CP102285_1_3419
   MetaNetX MNXR118203

26. fatty-acid--CoA ligase (Iso-C16:1), EC 6.2.1.2, 6.2.1.3
   ATP + CoA + Fatty acid (Iso-C16:1) <-> PPi + H+ + AMP + Iso-C16:1 CoA  (cytosol)
   Genes: CP102285_1_1356 or CP102285_1_23 or CP102285_1_3381 or CP102285_1_3419

27. fatty-acid--CoA ligase (anteiso-C17:1), EC 6.2.1.2, 6.2.1.3
   ATP + CoA + Fatty acid (Anteiso-C17:1) <-> PPi + H+ + AMP + Anteiso-C17:1 CoA  (cytosol)
   Genes: CP102285_1_1356 or CP102285_1_23 or CP102285_1_3381 or CP102285_1_3419

28. fatty-acid--CoA ligase (Iso-C17:1), EC 6.2.1.2, 6.2.1.3
   ATP + CoA + Fatty acid (Iso-C17:1) <-> PPi + H+ + AMP + Iso-C17:1 CoA  (cytosol)
   Genes: CP102285_1_1356 or CP102285_1_23 or CP102285_1_3381 or CP102285_1_3419

29. fatty-acid--CoA ligase (Iso-C14:0), EC 6.2.1.2, 6.2.1.3
   ATP + CoA + fa1 -> PPi + AMP + Iso-C14:0 CoA  (cytosol)
   Genes: CP102285_1_1356 or CP102285_1_23 or CP102285_1_3381 or CP102285_1_3419

30. fatty-acid--CoA ligase (anteiso-C15:0), EC 6.2.1.2, 6.2.1.3
   ATP + CoA + fa4 -> PPi + AMP + Anteiso-C15:0 CoA  (cytosol)
   Genes: CP102285_1_1356 or CP102285_1_23 or CP102285_1_3381 or CP102285_1_3419

31. fatty-acid--CoA ligase (Iso-C15:0), EC 6.2.1.2, 6.2.1.3
   ATP + CoA + fa3 -> PPi + AMP + Iso-C15:0 CoA  (cytosol)
   Genes: CP102285_1_1356 or CP102285_1_23 or CP102285_1_3381 or CP102285_1_3419

32. fatty-acid--CoA ligase (Iso-C16:0), EC 6.2.1.2, 6.2.1.3
   ATP + CoA + fa6 -> PPi + AMP + Iso-C16:0 CoA  (cytosol)
   Genes: CP102285_1_1356 or CP102285_1_23 or CP102285_1_3381 or CP102285_1_3419

33. fatty-acid--CoA ligase (Iso-C17:0), EC 6.2.1.2, 6.2.1.3
   ATP + CoA + fa11 -> PPi + AMP + Iso-C17:0 CoA  (cytosol)
   Genes: CP102285_1_1356 or CP102285_1_23 or CP102285_1_3381 or CP102285_1_3419

34. acyl coa transferase (c18:1(c9)), EC 6.2.1.2, 6.2.1.3
   ATP + CoA + Oleate -> PPi + H+ + AMP + cis-octadec-9-enoyl-coa  (cytosol)
   Genes: CP102285_1_1356 or CP102285_1_23 or CP102285_1_3381 or CP102285_1_3419
   MetaNetX MNXR122919